One subsystem of Model Exported from COBRA Toolbox (emilpaulitz/PCM), a genome-scale metabolic model of an organism or community that the file does not name: 12 reactions and 5 genes.

1. hydrogen-peroxide:hydrogen-peroxide oxidoreductase, EC 1.11.1.21, 1.11.1.6
   2 Hydrogen peroxide + 0.446751 prot_standard -> 2 H2O, water + O2, oxygen  (chloroplast)
   Rhea 20309, 20310; KEGG R00009; MetaNetX MNXR96455
   Note: Imported from aragem model, gpr from Uniprot

2. acetyl-CoA:oxaloacetate C-acetyltransferase (thioester-hydrolysing), EC 2.3.3.1, 2.3.3.3, 2.3.3.5, 2.3.3.16
   H2O, water + [FA0705] CoA 2:0 [Acetyl coenzyme A] + Oxaloacetate + 0.446751 prot_standard -> H+, proton + Citrate + Coenzyme A  (chloroplast)
   Rhea 16845, 16846; KEGG R00351; MetaNetX MNXR190844

3. L-glutamate:ferredoxin oxidoreductase (transaminating), EC 1.4.7.1
   alpha-Ketoglutarate, 2-Oxoglutarate + Glutamine + 2 H+, proton + 2 Reduced ferredoxin + 0.30047 prot_G00620 -> 2 Glutamate + 2 Oxidized ferredoxin  (chloroplast)
   Genes: ATTaz_0_2G40130
   KEGG R00021; MetaNetX MNXR100245

4. L-glutamate:ferredoxin oxidoreductase (transaminating), EC 1.4.7.1
   alpha-Ketoglutarate, 2-Oxoglutarate + Glutamine + 2 H+, proton + 2 Reduced ferredoxin + 0.298901 prot_G01238 -> 2 Glutamate + 2 Oxidized ferredoxin  (chloroplast)
   Genes: ATTaz_0_5G13060
   KEGG R00021; MetaNetX MNXR100245

5. L-glutamate:ferredoxin oxidoreductase (transaminating), EC 1.4.7.1
   alpha-Ketoglutarate, 2-Oxoglutarate + Glutamine + 2 H+, proton + 2 Reduced ferredoxin + 0.409521 prot_G01307 -> 2 Glutamate + 2 Oxidized ferredoxin  (chloroplast)
   Genes: ATTaz_0_5G52130
   KEGG R00021; MetaNetX MNXR100245

6. citrate hydro-lyase (cis-aconitate-forming), EC 4.2.1.3
   Citrate + 4.71981 prot_G00457 -> H2O, water + cis-Aconitate  (chloroplast)
   Genes: ATTaz_0_2G13570
   Rhea 10228, 10229; KEGG R01325; MetaNetX MNXR154367

7. 10-formyltetrahydrofolate amidohydrolase, EC 3.5.1.10
   H2O, water + 10-Formyltetrahydrofolate + 0.446751 prot_standard -> Formate + H+, proton + 5,6,7,8-Tetrahydrofolate  (chloroplast)
   Rhea 19833, 19834; KEGG R00944; MetaNetX MNXR191095
   Note: Evidence and GPR from Uniprot or BRENDA

8. citrate hydro-lyase (cis-aconitate-forming) (reversible), EC 4.2.1.3
   H2O, water + cis-Aconitate + 4.81058 prot_G00457 -> Citrate  (chloroplast)
   Genes: ATTaz_0_2G13570
   Rhea 10228, 10229; KEGG R01325; MetaNetX MNXR154367

9. isocitrate hydro-lyase (cis-aconitate-forming) (reversible), EC 4.2.1.3
   H2O, water + cis-Aconitate + 4.81058 prot_G00457 -> Isocitrate  (chloroplast)
   Genes: ATTaz_0_2G13570
   KEGG R01900; MetaNetX MNXR191427

10. isocitrate hydro-lyase (cis-aconitate-forming), EC 4.2.1.3
   Isocitrate + 22.7409 prot_G00457 -> H2O, water + cis-Aconitate  (chloroplast)
   Genes: ATTaz_0_2G13570
   KEGG R01900; MetaNetX MNXR191427

11. D-glycerate:NAD+ 2-oxidoreductase, EC 1.1.1.26, 1.1.1.29, 1.1.1.81
   Nicotinamide adenine dinucleotide - reduced + Hydroxypyruvate + 0.446751 prot_standard -> Glycerate + Nicotinamide adenine dinucleotide  (chloroplast)
   Rhea 17905, 17906; KEGG R01388; MetaNetX MNXR100325
   Note: Imported from aragem model, gpr from Uniprot

12. D-glycerate:NADP+ 2-oxidoreductase, EC 1.1.1.79, 1.1.1.81
   Nicotinamide adenine dinucleotide phosphate - reduced + Hydroxypyruvate + 0.161457 prot_F4I907 -> Nicotinamide adenine dinucleotide phosphate + Glycerate  (chloroplast)
   Genes: At1g17650
   Rhea 18657, 18658; KEGG R01392; MetaNetX MNXR100336
   Note: Imported from aragem model, gpr from Uniprot

Subsystem: Glyoxylate and dicarboxylate metabolism